One subsystem of CL_bin_14_pep (JianfengLiu1/Biohydrogen_GEMs_iMeta), a genome-scale metabolic model of an organism or community that the file does not name: 7 reactions and 6 genes.
The model file names no subsystems; reactions are grouped by the subsystem or pathway that their identifiers have in BiGG, VMH, KEGG or MetaCyc, so a group may be only a fragment of its pathway.

- L-Histidine -> Ammonium + Urocanate in the cytosol. Histidase r (EC 4.3.1.3), encoded by CL_bin_14_GM001859. Rhea 21232, 21233; KEGG R01168; MetaNetX MNXR100639.
- H2O + Urocanate -> 4-Imidazolone-5-propanoate in the cytosol. Urocanase (EC 4.2.1.49), encoded by CL_bin_14_GM001858. Rhea 13101, 13102; KEGG R02914; MetaNetX MNXR105150.
- 4-Imidazolone-5-propanoate + H2O -> N-Formimidoyl-L-glutamate in the cytosol. Imidazolonepropionase (EC 3.5.2.7), encoded by CL_bin_14_GM001856. Rhea 23660, 23661; KEGG R02288; MetaNetX MNXR100896.
- N-Formimidoyl-L-glutamate + 5,6,7,8-Tetrahydrofolate -> 5-Formiminotetrahydrofolate + L-Glutamate in the cytosol. Formimidoyltransferase cyclodeaminase (EC 2.1.2.5, 4.3.1.4), encoded by CL_bin_14_GM001857. Rhea 15097, 15098; KEGG R02287; MetaNetX MNXR100281.
- L-Glutamate + 3-(Imidazol-4-yl)-2-oxopropyl phosphate -> 2-Oxoglutarate + L-Histidinol phosphate in the cytosol. Histidinol-phosphate transaminase (EC 2.6.1.9), encoded by CL_bin_14_GM000978. Rhea 23744, 23745; KEGG R03243; MetaNetX MNXR95852.
- N-Formyl-L-glutamate + H2O -> Formate + L-Glutamate + H+ in the cytosol. N-Formyl-L-glutamate amidohydrolase (EC 3.5.1.68), no gene assigned. Rhea 12476, 12477; KEGG R00525; MetaNetX MNXR101945.
- ATP + Alpha-D-Ribose 5-phosphate <-> AMP + H+ + 5-Phospho-alpha-D-ribose 1-diphosphate in the cytosol. Phosphoribosylpyrophosphate synthetase (EC 2.7.6.1), encoded by CL_bin_14_GM001414. MetaNetX MNXR103215.

Subsystem: Histidine metabolism